Organism: Saccharomyces cerevisiae S288C
Source: YMDB

## Reactions of these enzymes among the pathway's metabolites
1. DG(10:0/28:0/0:0) + Cytidine triphosphate => PA(10:0/15:0) + Hydrogen Ion + CDP; enzyme: CTP-dependent diacylglycerol kinase 1 (DGK1)
2. PA(10:0/15:0) + Water => DG(10:0/28:0/0:0) + Phosphate; enzyme: Phosphatidic acid phosphohydrolase 1 (PAH1)
3. DG(10:0/28:0/0:0) + water => hydron + Palmitic acid + MG(15:0/0:0/0:0); enzyme: Lipase 3 (TGL3)
4. MG(15:0/0:0/0:0) + water => Palmitic acid + hydron + Glycerol; enzyme: Monoglyceride lipase (YJU3)

## Proteins
Diacylglycerol O-acyltransferase 1 (DGA1, YOR245C, Q08650); Probable 1-acyl-sn-glycerol-3-phosphate acyltransferase (SLC1, YDL052C, P33333); Glycerol-3-phosphate O-acyltransferase 1 (GPT1, YBL011W, P32784); Glycerol-3-phosphate O-acyltransferase 2 (GPT2, YKR067W, P36148); Lysophospholipid acyltransferase (ALE1, YOR175C, Q08548); CTP-dependent diacylglycerol kinase 1 (DGK1, YOR311C, Q12382); Sterol esterase TGL1 (TGL1, YKL140W, P34163); Lipase 2 (TGL2, YDR058C, P54857); Lipase 3 (TGL3, YMR313C, P40308); Lipase 5 (TGL5, YOR081C, Q12043); Lipase 4 (TGL4, YKR089C, P36165); Monoglyceride lipase (YJU3, YKL094W, P28321); Phosphatidic acid phosphohydrolase 1 (PAH1, YMR165C, P32567); Lysophosphatidic acid:oleoyl-CoA acyltransferase 1 (LOA1, YPR139C, Q06508)

## Metabolites
Coenzyme A; CDP; Palmitic acid; Glycerol 3-phosphate; Cytidine triphosphate; Glycerol; cerotic acid; hydron; water; phosphate; PA(16:0/16:1(9Z)); DG(10:0/28:0/0:0); LPA(10:0/0:0); MG(15:0/0:0/0:0); PA(10:0/15:0); TG(10:0/15:0/28:0)

Pathway: Triacylglycerol metabolism TG(10:0/15:0/28:0) (PW007812)